Model Exported from COBRA Toolbox (hongzhonglu/yeast_GEM_multi_omics_analysis): Glycolysis / gluconeogenesis
Organism: Saccharomyces cerevisiae S288C
25 reactions and 41 genes.

1. mitochondrial alcohol dehydrogenase (r_0165)
   acetaldehyde + H+ + NADH → ethanol + NAD  (cytoplasm)
   Genes: ADH4 or ADH3

2. aldehyde dehydrogenase (acetylaldehyde, NAD) (r_0174)
   acetaldehyde + H2O + NAD → acetate + 2 H+ + NADH  (cytoplasm)
   Genes: ALD4

3. D-fructose 1-phosphate D-glyceraldehyde-3-phosphate-lyase (r_0322)
   D-fructose 1-phosphate ⇌ D-glyceraldehyde + dihydroxyacetone phosphate  (cytoplasm)
   Genes: FBA1

4. fructose-bisphosphate aldolase (r_0450)
   D-fructose 1,6-bisphosphate ⇌ dihydroxyacetone phosphate + glyceraldehyde 3-phosphate  (cytoplasm)
   Genes: FBA1

5. sedoheptulose 1,7-bisphosphate D-glyceraldehyde-3-phosphate-lyase (r_0990)
   sedoheptulose 1,7-bisphosphate ⇌ D-erythrose 4-phosphate + dihydroxyacetone phosphate  (cytoplasm)
   Genes: FBA1

6. triose-phosphate isomerase (r_1054)
   dihydroxyacetone phosphate ⇌ glyceraldehyde 3-phosphate  (cytoplasm)
   Genes: TPI1

7. glyceraldehyde-3-phosphate dehydrogenase (r_0486)
   glyceraldehyde 3-phosphate + NAD + phosphate ⇌ 1,3-bisphospho-D-glycerate + H+ + NADH  (cytoplasm)
   Genes: TDH3 or TDH1 or TDH2

8. diphosphoglyceromutase (r_0356)
   1,3-bisphospho-D-glycerate ⇌ 2,3-bisphospho-D-glyceric acid + H+  (cytoplasm)
   Genes: GPM1

9. phosphoglycerate kinase (r_0892)
   1,3-bisphospho-D-glycerate + ADP ⇌ 3-phosphonato-D-glycerate(3-) + ATP  (cytoplasm)
   Genes: PGK1

10. phosphoglycerate mutase (r_0893)
   3-phosphonato-D-glycerate(3-) ⇌ 2-phospho-D-glyceric acid  (cytoplasm)
   Genes: YOR283W or GPM1

11. enolase (r_0366)
   2-phospho-D-glyceric acid ⇌ H2O + phosphoenolpyruvate  (cytoplasm)
   Genes: ERR2 or ENO1 or ENO2 or ERR3 or ERR1

12. pyruvate kinase (r_0962)
   ADP + H+ + phosphoenolpyruvate → ATP + pyruvate  (cytoplasm)
   Genes: CDC19 or PYK2

13. pyruvate decarboxylase (r_0959)
   H+ + pyruvate → acetaldehyde + carbon dioxide  (cytoplasm)
   Genes: PDC6 or PDC1 or PDC5

14. aldehyde dehydrogenase (acetaldehyde, NADP) (r_0173)
   acetaldehyde + H2O + NADP(+) → acetate + 2 H+ + NADPH  (cytoplasm)
   Genes: ALD6

15. pyruvate decarboxylase (acetoin-forming) (r_0960)
   acetaldehyde + H+ + pyruvate → (R)-acetoin + carbon dioxide  (cytoplasm)
   Genes: PDC6 or PDC1 or PDC5

16. alcohol dehydrogenase, (acetaldehyde to ethanol) (r_2115)
   acetaldehyde + H+ + NADH → ethanol + NAD  (cytoplasm)
   Genes: ADH5 or ADH1

17. acetaldehyde dehydrogenase (r_2116)
   acetaldehyde + H2O + NAD → acetate + 2 H+ + NADH  (cytoplasm)
   Genes: HFD1 or ALD2 or ALD5 or ALD4
   Note: MetaNetX ID curated (PR #220) | KEGG ID curated (PR #220) | model.S(601,851) curated (PR #222)

18. hexokinase (D-fructose:ATP) (r_0533)
   ATP + D-fructose → ADP + D-fructose 6-phosphate + H+  (cytoplasm)
   Genes: NGK1 or HXK1 or HXK2

19. glucose-6-phosphate isomerase (r_0467)
   D-glucose 6-phosphate ⇌ D-fructose 6-phosphate  (cytoplasm)
   Genes: PGI1
   Note: alternative MetaNetX ID MNXR130328 (PR #220)

20. phosphofructokinase (r_0886)
   ATP + D-fructose 6-phosphate → ADP + D-fructose 1,6-bisphosphate + H+  (cytoplasm)
   Genes: PFK1 and PFK2

21. hexokinase (D-glucose:ATP) (r_0534)
   ATP + D-glucose → ADP + D-glucose 6-phosphate + H+  (cytoplasm)
   Genes: NGK1 or GLK1 or HXK1 or HXK2 or EMI2

22. hexokinase (D-mannose:ATP) (r_0535)
   ATP + D-mannose → ADP + D-mannose 6-phosphate + H+  (cytoplasm)
   Genes: NGK1 or HXK1 or HXK2

23. pyruvate dehydrogenase (r_0961)
   coenzyme A + NAD + pyruvate → acetyl-CoA + carbon dioxide + NADH  (cytoplasm)
   Genes: PDB1 and PDA1 and LPD1 and PDX1 and LAT1

24. phosphofructokinase (s7p) (r_0887)
   ATP + sedoheptulose 7-phosphate → ADP + H+ + sedoheptulose 1,7-bisphosphate  (cytoplasm)
   Genes: PFK1 and PFK2

25. sedoheptulose bisphosphatase (r_2126)
   H2O + sedoheptulose 1,7-bisphosphate → phosphate + sedoheptulose 7-phosphate  (cytoplasm)
   Genes: SHB17
   Note: model.S(610,855) curated (PR #222)